AGORA 1.03 Helicobacter pullorum MIT 98-5489: Peptide metabolism
Organism: Helicobacter pullorum MIT 98-5489
18 reactions and 4 genes.

- L-alanyl-L-aspartate + H2O <=> L-alanine + L-aspartate(1-) in the cytosol. Hydrolysis of L-alanyl-L-aspartate, encoded by 537972.5.peg.1264 or 537972.5.peg.1287 or 537972.5.peg.1330 or 537972.5.peg.448.
- L-alanyl-L-glutamine + H2O <=> L-alanine + L-glutamine in the cytosol. Hydrolysis of L-alanyl-L-glutamine, encoded by 537972.5.peg.1264 or 537972.5.peg.1287 or 537972.5.peg.1330 or 537972.5.peg.448.
- L-alanyl-L-glutamate + H2O <=> L-alanine + L-glutamate(1-) in the cytosol. Hydrolysis of L-alanyl-L-glutamate, encoded by 537972.5.peg.1264 or 537972.5.peg.1287 or 537972.5.peg.1330 or 537972.5.peg.448.
- L-alanylglycine + H2O <=> L-alanine + Glycine in the cytosol. Hydrolysis of L-alanylglycine, encoded by 537972.5.peg.1264 or 537972.5.peg.1287 or 537972.5.peg.1330 or 537972.5.peg.448.
- L-alanyl-L-histidine + H2O <=> L-alanine + L-histidine in the cytosol. Hydrolysis of L-alanyl-L-histidine, encoded by 537972.5.peg.1264 or 537972.5.peg.1287 or 537972.5.peg.1330 or 537972.5.peg.448.
- L-alanyl-L-leucine + H2O <=> L-alanine + L-leucine in the cytosol. Hydrolysis of L-alanyl-L-leucine, encoded by 537972.5.peg.1264 or 537972.5.peg.1287 or 537972.5.peg.1330 or 537972.5.peg.448.
- L-alanyl-L-threonine + H2O <=> L-alanine + L-threonine in the cytosol. Hydrolysis of L-alanyl-L-threonine, encoded by 537972.5.peg.1264 or 537972.5.peg.1287 or 537972.5.peg.1330 or 537972.5.peg.448.
- H2O + L-methionyl-L-alanine <=> L-alanine + L-methionine in the cytosol. Hydrolysis of L-methionyl-L-alanine, encoded by 537972.5.peg.1264 or 537972.5.peg.1287 or 537972.5.peg.1330 or 537972.5.peg.448.
- Glycyl-L-methionine + H2O <=> Glycine + L-methionine in the cytosol. Hydrolysis of Glycyl-L-methionine, encoded by 537972.5.peg.1264 or 537972.5.peg.1287 or 537972.5.peg.1330 or 537972.5.peg.448.
- Glycyl-L-asparagine + H2O <=> L-asparagine + Glycine in the cytosol. Hydrolysis of Glycyl-L-asparagine, encoded by 537972.5.peg.1264 or 537972.5.peg.1287 or 537972.5.peg.1330 or 537972.5.peg.448.
- Glycyl-L-aspartate + H2O <=> L-aspartate(1-) + Glycine in the cytosol. Hydrolysis of Glycyl-L-aspartate, encoded by 537972.5.peg.1264 or 537972.5.peg.1287 or 537972.5.peg.1330 or 537972.5.peg.448.
- Glycyl-L-glutamine + H2O <=> L-glutamine + Glycine in the cytosol. Hydrolysis of Glycyl-L-glutamine, encoded by 537972.5.peg.1264 or 537972.5.peg.1287 or 537972.5.peg.1330 or 537972.5.peg.448.
- Glycyl-L-glutamate + H2O <=> L-glutamate(1-) + Glycine in the cytosol. Hydrolysis of Glycyl-L-glutamate, encoded by 537972.5.peg.1264 or 537972.5.peg.1287 or 537972.5.peg.1330 or 537972.5.peg.448.
- Glycylleucine + H2O <=> Glycine + L-leucine in the cytosol. Hydrolysis of Glycylleucine (EC 3.4.11.2), encoded by 537972.5.peg.1264 or 537972.5.peg.1287 or 537972.5.peg.1330 or 537972.5.peg.448.
- Glycylphenylalanine + H2O <=> Glycine + L-phenylalanine in the cytosol. Hydrolysis of Glycylphenylalanine (EC 3.4.11.2, 3.4.13), encoded by 537972.5.peg.1264 or 537972.5.peg.1287 or 537972.5.peg.1330 or 537972.5.peg.448.
- Glycylproline + H2O <=> Glycine + L-proline in the cytosol. Hydrolysis of Prolylglycine (EC 3.4.13.18), encoded by 537972.5.peg.1264 or 537972.5.peg.1287 or 537972.5.peg.1330 or 537972.5.peg.448.
- Glycyl-L-tyrosine + H2O <=> Glycine + L-tyrosine in the cytosol. Hydrolysis of Glycyl-L-tyrosine, encoded by 537972.5.peg.1264 or 537972.5.peg.1287 or 537972.5.peg.1330 or 537972.5.peg.448.
- Gly-Cys + H2O => L-cysteine + Glycine in the cytosol. Gly-Cys aminopeptidase, encoded by 537972.5.peg.1264 or 537972.5.peg.1287 or 537972.5.peg.1330 or 537972.5.peg.448.